model_updatedBiggDatabase (BioSystemsUM/bit-analysis): Reactions with no subsystem (part 5 of 5)
Organism: an organism or community that the file does not name
735 reactions and 325 genes.

579. h2o c+ad c→ac c+nh4 c, EC 3.5.1.4
   ad c Acetamide + h2o c H2O H2O -> ac c Acetate + nh4 c Ammonium  (cytosol)
   Genes: WP_011680824

580. 0.032chdeacp c+0.442cocdacp c+0.0052ctdeacp c+0.01agly3p LLA c+0.13cpocdacp c+0.295hdeacp c+0.01ocdacp c+0.09tdeacp c→acp c+0.01pa LLA c
   0.03 2chdeacp c Cis Hexadec 2 enoyl acyl carrier protein + 0.01 agly3p LLA c 1 Acyl sn glycerol 3 phosphate lactis specific + 0.295 hdeacp c Hexadecanoyl acyl carrier protein + 0.005 2ctdeacp c Cis Tetradec 2 enoyl acyl carrier protein + 0.44 2cocdacp c Cis Octadec 2 enoyl acyl carrier protein + 0.01 ocdacp c Octadecanoyl acyl carrier protein + 0.13 cpocdacp c Cyclopropanoyl octadecanoyl acyl carrier protein + 0.09 tdeacp c Tetradecanoyl acyl carrier protein -> 0.01 pa LLA c Phosphatidic acid Lactis specific + acp c Acyl carrier Protein  (cytosol)
   Genes: WP_014621872

581. udcpp c+uGgla c→ump c+uaGgla c, EC 2.7.8.13
   udcpp c Undecaprenyl phosphate + uGgla c UDP-N-acetylmuramoyl-L-alanyl-gamma-D-glutamyl-L-lysyl-D-alanyl-D-alanine -> ump c UMP C9H11N2O9P + uaGgla c Undecaprenyl-diphospho-N-acetylmuramoyl-L-alanyl-gamma-D-glutamyl-L-lysyl-D-alanyl-D-alanine  (cytosol)
   Genes: WP_011227524

582. udcpp c+uAgla c→ump c+uaAgla c, EC 2.7.8.13
   udcpp c Undecaprenyl phosphate + uAgla c UDP-N-acetylmuramoyl-L-alanyl-D-glutamyl-L-lysyl-D-alanyl-D-alanine -> ump c UMP C9H11N2O9P + uaAgla c Undecaprenyl-diphospho-N-acetylmuramoyl-L-alanyl-D-glutamyl-L-lysyl-D-alanyl-D-alanine  (cytosol)
   Genes: WP_011227524

583. uacgam c+uaAgla c→h c+udp c+uaaAgla c, EC 2.4.1.227
   uacgam c UDP-N-acetyl-D-glucosamine + uaAgla c Undecaprenyl-diphospho-N-acetylmuramoyl-L-alanyl-D-glutamyl-L-lysyl-D-alanyl-D-alanine -> h c H+ + uaaAgla c Undecaprenyl-diphospho-N-acetylmuramoyl-(N-acetylglucosamine)-L-alanyl-D-glutamyl-L-lysyl-D-alanyl-D-alanine + udp c UDP C9H11N2O12P2  (cytosol)
   Genes: WP_002946385

584. uaaAgla c→udcpdp c+PG c
   uaaAgla c Undecaprenyl-diphospho-N-acetylmuramoyl-(N-acetylglucosamine)-L-alanyl-D-glutamyl-L-lysyl-D-alanyl-D-alanine -> udcpdp c Undecaprenyl diphosphate + PG c Peptidoglycan  (cytosol)

585. uacgam c+udcpp c→ump c+unaga c
   udcpp c Undecaprenyl phosphate + uacgam c UDP-N-acetyl-D-glucosamine -> unaga c Undecaprenyl diphospho N-acetyl-glucosamine + ump c UMP C9H11N2O9P  (cytosol)
   Genes: WP_014621088

586. ipdp c⇌dmpp c, EC 5.3.3.2
   ipdp c Isopentenyl diphosphate <-> dmpp c Dimethylallyl diphosphate  (cytosol)
   Genes: WP_011680889

587. dmpp c+ipdp c→grdp c+ppi c, EC 2.5.1.1
   dmpp c Dimethylallyl diphosphate + ipdp c Isopentenyl diphosphate -> grdp c Geranyl diphosphate + ppi c Diphosphate  (cytosol)
   Genes: WP_011681253

588. 20.0uacgam c+WTA40r c→h c+20.0udp c+WTA40r glcnac c
   20 uacgam c UDP-N-acetyl-D-glucosamine + WTA40r c (Rbo-P)40-[2-(alphaGlcNac)-Rbo-P]-Gro-P-Gro-P-ManNAc-GlcNAc-PP-undecaprenol -> h c H+ + WTA40r glcnac c [2-(betaGlcNac)-Rbo-P]n-[2-(alphaGlcNac)-Rbo-P]-Gro-P-Gro-P-ManNAc-GlcNAc-PP-undecaprenol + 20 udp c UDP C9H11N2O12P2  (cytosol)
   Genes: WP_014621194

589. pep c+uacgam c→pi c+uaccg c, EC 2.5.1.7
   uacgam c UDP-N-acetyl-D-glucosamine + pep c Phosphoenolpyruvate -> pi c Phosphate + uaccg c UDP-N-acetyl-3-O-(1-carboxyvinyl)-D-glucosamine  (cytosol)
   Genes: WP_014608612 or WP_014621667

590. uacgam c⇌udpacgal c, EC 5.1.3.2, 5.1.3.7
   uacgam c UDP-N-acetyl-D-glucosamine <-> udpacgal c UDP-N-acetyl-D-galactosamine  (cytosol)
   Genes: WP_011681394 or WP_014621668 or WP_002947383

591. thr L c→acald c+gly c, EC 4.1.2.5, 4.1.2.48
   thr L c L-Threonine -> acald c Acetaldehyde + gly c Glycine  (cytosol)
   Genes: WP_014621428 or WP_014621426

592. atp c+thr L c→adp c+h c+thrp c, EC 2.7.1.177
   thr L c L-Threonine + atp c ATP C10H12N5O13P3 -> adp c ADP C10H12N5O10P2 + h c H+ + thrp c L-Threonine O-3-phosphate  (cytosol)
   Genes: WP_014621795

593. thr L c→2obut c+nh4 c, EC 4.3.1.19
   thr L c L-Threonine -> 2obut c 2-Oxobutanoate + nh4 c Ammonium  (cytosol)
   Genes: WP_014622011 or WP_002949243 or WP_002950643 or WP_011226635

594. atp c+thr L c+trnathr c→amp c+ppi c+thrtrna c, EC 6.1.1.3
   thr L c L-Threonine + atp c ATP C10H12N5O13P3 + trnathr c TRNA(Thr) -> amp c AMP C10H12N5O7P + ppi c Diphosphate + thrtrna c L-Threonyl-tRNA(Thr)  (cytosol)
   Genes: WP_002950123

595. atp c+lys L c+uamag c→adp c+h c+pi c+uamagl c
   lys L c L-Lysine + atp c ATP C10H12N5O13P3 + uamag c UDP-N-acetylmuramoyl-L-alanyl-D-glutamate -> pi c Phosphate + adp c ADP C10H12N5O10P2 + h c H+ + uamagl c UDP-N-acetyl-alpha-D-muramoyl-L-alanyl-gamma-D-glutamyl-L-lysine  (cytosol)
   Genes: WP_014621170

596. alaala c+atp c+uamagl c→adp c+h c+pi c+uamaglaa c
   uamagl c UDP-N-acetyl-alpha-D-muramoyl-L-alanyl-gamma-D-glutamyl-L-lysine + alaala c D-Alanyl-D-alanine + atp c ATP C10H12N5O13P3 -> pi c Phosphate + adp c ADP C10H12N5O10P2 + h c H+ + uamaglaa c UDP-N-acetyl-alpha-D-muramoyl-L-alanyl-gamma-D-glutamyl-L-lysyl-D-alanyl-D-alanine  (cytosol)
   Genes: WP_023909743 or WP_014608619

597. atp c+lys L c+trnalys c→amp c+lystrna c+ppi c, EC 6.1.1.6
   trnalys c TRNA(Lys) + lys L c L-Lysine + atp c ATP C10H12N5O13P3 -> amp c AMP C10H12N5O7P + ppi c Diphosphate + lystrna c L-Lysine-tRNA (Lys)  (cytosol)
   Genes: WP_011680974

598. atp c+lys L c+uamag c→adp c+2.0h c+pi c+uAgl c
   lys L c L-Lysine + atp c ATP C10H12N5O13P3 + uamag c UDP-N-acetylmuramoyl-L-alanyl-D-glutamate -> pi c Phosphate + adp c ADP C10H12N5O10P2 + 2 h c H+ + uAgl c UDP-N-acetylmuramoyl-L-alanyl-D-glutamyl-L-lysine  (cytosol)
   Genes: WP_014621170 or WP_023909743

599. atp c+fadh2 c+2.0fe2 c+h2o c+sufbcd 2fe2s c+2.0sufsesh c→adp c+fad c+7.0h c+pi c+sufbcd 2fe2s2 c+2.0sufse c
   sufbcd 2fe2s c SufBCD with bound [2Fe-2S] cluster + fadh2 c Flavin adenine dinucleotide reduced + 2 fe2 c Fe2+ mitochondria + 2 sufsesh c SufSE with bound sulfur + atp c ATP C10H12N5O13P3 + h2o c H2O H2O -> pi c Phosphate + adp c ADP C10H12N5O10P2 + sufbcd 2fe2s2 c SufBCD with two bound [2Fe-2S] clusters + 7 h c H+ + 2 sufse c SufSE sulfur acceptor complex + fad c Flavin adenine dinucleotide oxidized  (cytosol)

600. cys L c+suchms c→cyst L c+h c+succ c, EC 2.5.1.48
   suchms c O-Succinyl-L-homoserine + cys L c L-Cysteine -> h c H+ + cyst L c L-Cystathionine + succ c Succinate  (cytosol)
   Genes: WP_011681066 or WP_002946733 or WP_014621566

601. cyst L c+h2o c→hcys L c+nh4 c+pyr c, EC 4.4.1.8
   cyst L c L-Cystathionine + h2o c H2O H2O -> hcys L c L-Homocysteine + pyr c Pyruvate + nh4 c Ammonium  (cytosol)
   Genes: WP_011681066 or WP_002946733 or WP_014621566

602. atp c+cys L c+trnacys c→amp c+cystrna c+ppi c, EC 6.1.1.15, 6.1.1.16
   trnacys c TRNA(Cys) + atp c ATP C10H12N5O13P3 + cys L c L-Cysteine -> amp c AMP C10H12N5O7P + cystrna c L-Cysteinyl-tRNA(Cys) + ppi c Diphosphate  (cytosol)
   Genes: WP_014621037

603. cys L c+h2o c→h2s c+nh4 c+pyr c, EC 4.4.1.8, 4.4.1.1, 4.4.1.28
   cys L c L-Cysteine + h2o c H2O H2O -> pyr c Pyruvate + h2s c Hydrogen sulfide + nh4 c Ammonium  (cytosol)
   Genes: WP_011681066 or WP_002946733 or WP_014621566

604. h2s c+suchms c→h c+hcys L c+succ c, EC 2.5.1.48
   suchms c O-Succinyl-L-homoserine + h2s c Hydrogen sulfide -> h c H+ + hcys L c L-Homocysteine + succ c Succinate  (cytosol)
   Genes: WP_011681066 or WP_002946733 or WP_014621566

605. acser c+h2s c→ac c+cys L c+h c, EC 2.5.1.65, 2.5.1.47
   acser c O-Acetyl-L-serine + h2s c Hydrogen sulfide -> ac c Acetate + h c H+ + cys L c L-Cysteine  (cytosol)
   Genes: WP_011681066 or WP_014621180 or WP_011225850 or WP_002946733 or WP_014621566

606. alaala c+atp c+uGgl c→adp c+pi c+uGgla c, EC 6.3.2.10
   alaala c D-Alanyl-D-alanine + atp c ATP C10H12N5O13P3 + uGgl c UDP-N-acetylmuramoyl-L-alanyl-gamma-D-glutamyl-L-lysine -> pi c Phosphate + adp c ADP C10H12N5O10P2 + uGgla c UDP-N-acetylmuramoyl-L-alanyl-gamma-D-glutamyl-L-lysyl-D-alanyl-D-alanine  (cytosol)
   Genes: WP_014608619

607. adp c+ib p c→atp c+2mpa c
   adp c ADP C10H12N5O10P2 + ib p c Isobutyryl phosphate -> 2mpa c 2 methylpropanoic acid + atp c ATP C10H12N5O13P3  (cytosol)
   Genes: WP_014622001

608. gtp c+mev R c→gdp c+h c+5pmev c, EC 2.7.1.36
   mev R c R Mevalonate C6H11O4 + gtp c GTP C10H12N5O14P3 -> gdp c GDP C10H12N5O11P2 + h c H+ + 5pmev c R 5 Phosphomevalonate C6H10O7P  (cytosol)
   Genes: WP_014608097

609. atp c+mev R c→adp c+h c+5pmev c, EC 2.7.1.36
   mev R c R Mevalonate C6H11O4 + atp c ATP C10H12N5O13P3 -> adp c ADP C10H12N5O10P2 + h c H+ + 5pmev c R 5 Phosphomevalonate C6H10O7P  (cytosol)
   Genes: WP_014608097

610. atp c+skm c→adp c+h c+skm5p c, EC 2.7.1.71
   skm c Shikimate + atp c ATP C10H12N5O13P3 -> adp c ADP C10H12N5O10P2 + h c H+ + skm5p c Shikimate 5-phosphate  (cytosol)
   Genes: WP_014621371

611. indole c+ser L c→h2o c+trp L c, EC 4.2.1.122, 4.2.1.20
   indole c Indole + ser L c L-Serine -> trp L c L-Tryptophan + h2o c H2O H2O  (cytosol)
   Genes: WP_014608624

612. 3ig3p c+ser L c→g3p c+h2o c+trp L c, EC 4.2.1.20
   ser L c L-Serine + 3ig3p c C'-(3-Indolyl)-glycerol 3-phosphate -> g3p c Glyceraldehyde 3-phosphate + trp L c L-Tryptophan + h2o c H2O H2O  (cytosol)

613. atp c+prpp c→ppi c+prbatp c, EC 2.4.2.17
   prpp c 5-Phospho-alpha-D-ribose 1-diphosphate + atp c ATP C10H12N5O13P3 -> ppi c Diphosphate + prbatp c 1-(5-Phosphoribosyl)-ATP  (cytosol)
   Genes: WP_014621713

614. h2o c+imp c→ins c+pi c, EC 3.1.3.99, 3.1.3.5
   imp c IMP C10H11N4O8P + h2o c H2O H2O -> pi c Phosphate + ins c Inosine  (cytosol)
   Genes: WP_082321149

615. asn L c+h2o c→asp L c+nh4 c, EC 3.5.1.38, 3.5.1.1, 3.5.5.4
   asn L c L-Asparagine + h2o c H2O H2O -> asp L c L-Aspartate + nh4 c Ammonium  (cytosol)
   Genes: WP_041829159

616. udpg c+0.0112dgr LLA c→h c+udp c+0.01m12dg LLA c
   0.01 12dgr LLA c 1 2 diacylglycerol lactis specific + udpg c UDPglucose -> h c H+ + udp c UDP C9H11N2O12P2 + 0.01 m12dg LLA c Monoglucosyl 1 2 diacylglycerol  (cytosol)
   Genes: WP_002946385

617. udpg c+0.01m12dg LLA c→h c+udp c+0.01d12dg LLA c
   udpg c UDPglucose + 0.01 m12dg LLA c Monoglucosyl 1 2 diacylglycerol -> h c H+ + 0.01 d12dg LLA c Diglucosyl 1 2 diacylglycerol + udp c UDP C9H11N2O12P2  (cytosol)
   Genes: WP_002946385

618. 2.0udpg c+0.0112dgr LLA c→2.0h c+2.0udp c+0.01d12dg LLA c
   0.01 12dgr LLA c 1 2 diacylglycerol lactis specific + 2 udpg c UDPglucose -> 2 h c H+ + 0.01 d12dg LLA c Diglucosyl 1 2 diacylglycerol + 2 udp c UDP C9H11N2O12P2  (cytosol)

619. udpg c⇌udpgal c, EC 5.1.3.2
   udpg c UDPglucose <-> udpgal c UDPgalactose  (cytosol)
   Genes: WP_011681394 or WP_014621668 or WP_002947383

620. udpgal c→udpgalfur c, EC 5.4.99.9
   udpgal c UDPgalactose -> udpgalfur c UDP-D-galacto-1,4-furanose  (cytosol)
   Genes: WP_014621628

621. nadph c+fol c→dhf c+nadp c, EC 1.5.1.3
   nadph c Nicotinamide adenine dinucleotide phosphate - reduced + fol c Folate -> nadp c Nicotinamide adenine dinucleotide phosphate + dhf c 7,8-Dihydrofolate  (cytosol)
   Genes: WP_014621336

622. atp c+cytd c→adp c+cmp c+h c, EC 2.7.1.48, 2.7.1.213
   cytd c Cytidine + atp c ATP C10H12N5O13P3 -> adp c ADP C10H12N5O10P2 + h c H+ + cmp c CMP C9H12N3O8P  (cytosol)
   Genes: WP_002946476

623. cytd c+gtp c→cmp c+gdp c+h c, EC 2.7.1.48, 2.7.1.213
   cytd c Cytidine + gtp c GTP C10H12N5O14P3 -> gdp c GDP C10H12N5O11P2 + h c H+ + cmp c CMP C9H12N3O8P  (cytosol)
   Genes: WP_002946476

624. h2o c+pser L c→pi c+ser L c, EC 3.1.3.3
   pser L c O-Phospho-L-serine + h2o c H2O H2O -> pi c Phosphate + ser L c L-Serine  (cytosol)
   Genes: WP_011681471

625. atp c+ser L c+trnaser c→amp c+ppi c+sertrna c, EC 6.1.1.11
   trnaser c TRNA(Ser) + ser L c L-Serine + atp c ATP C10H12N5O13P3 -> amp c AMP C10H12N5O7P + sertrna c L-Seryl-tRNA(Ser) + ppi c Diphosphate  (cytosol)
   Genes: WP_011680748

626. ser L c→nh4 c+pyr c, EC 4.3.1.15, 4.3.1.19, 4.3.1.17
   ser L c L-Serine -> pyr c Pyruvate + nh4 c Ammonium  (cytosol)
   Genes: WP_002949243

627. cit c⇌icit c, EC 4.2.1.3
   cit c Citrate <-> icit c Isocitrate  (cytosol)
   Genes: WP_014621729

628. accoa c+h2o c+thdp c→coa c+nal2a6o c, EC 2.3.1.89
   accoa c Acetyl-CoA + thdp c 2,3,4,5-Tetrahydrodipicolinate + h2o c H2O H2O -> nal2a6o c N-Acetyl-L-2-amino-6-oxopimelate + coa c Coenzyme A  (cytosol)
   Genes: WP_002951996

629. adp c+iv p c→atp c+3mba c
   adp c ADP C10H12N5O10P2 + iv p c Isovaleryl phosphate -> 3mba c 3 methylbutanoic acid + atp c ATP C10H12N5O13P3  (cytosol)
   Genes: WP_014622001

630. h2o c+succoa c+thdp c→coa c+sl2a6o c, EC 2.3.1.117
   thdp c 2,3,4,5-Tetrahydrodipicolinate + succoa c Succinyl-CoA + h2o c H2O H2O -> sl2a6o c N-Succinyl-2-L-amino-6-oxoheptanedioate + coa c Coenzyme A  (cytosol)
   Genes: WP_002951996

631. atp c+s7p c→adp c+s17bp c
   s7p c Sedoheptulose 7-phosphate + atp c ATP C10H12N5O13P3 -> adp c ADP C10H12N5O10P2 + s17bp c Sedoheptulose 1,7-bisphosphate  (cytosol)
   Genes: WP_011681243

632. h2o c+6pgg c→g6p c+glc D c
   6pgg c 6-Phospho-beta-D-glucosyl-(1,4)-D-glucose + h2o c H2O H2O -> glc D c D-Glucose + g6p c D-Glucose 6-phosphate  (cytosol)
   Genes: WP_167316235

633. g6p c→g6p B c, EC 5.3.1.9, 5.1.3.15
   g6p c D-Glucose 6-phosphate -> g6p B c Beta D glucose 6 phosphate C6H11O9P  (cytosol)
   Genes: WP_014621107

634. h2o c+cellb c⇌g6p c+glc D c
   cellb c Cellobiose + h2o c H2O H2O <-> glc D c D-Glucose + g6p c D-Glucose 6-phosphate  (cytosol)
   Genes: WP_167316235

635. g1p c⇌g6p c, EC 5.4.2.8, 5.4.2.5, 5.4.2.2
   g1p c D-Glucose 1-phosphate <-> g6p c D-Glucose 6-phosphate  (cytosol)
   Genes: WP_011226155

636. glc D c⇌glc D B c
   glc D c D-Glucose <-> glc D B c Beta-D-Glucose  (cytosol)
   Genes: WP_011226269

637. h2o c+lac6p c⇌dgal6p c+glc D B c
   lac6p c Lactose-6-phosphate + h2o c H2O H2O <-> glc D B c Beta-D-Glucose + dgal6p c D-Galactose 6-phosphate  (cytosol)
   Genes: WP_167316235

638. atp c+glc D B c→adp c+g6p B c
   glc D B c Beta-D-Glucose + atp c ATP C10H12N5O13P3 -> adp c ADP C10H12N5O10P2 + g6p B c Beta D glucose 6 phosphate C6H11O9P  (cytosol)
   Genes: WP_011225772

639. glc bD c⇌glc D c
   glc bD c D-Glucose <-> glc D c D-Glucose  (cytosol)
   Genes: WP_011226269

640. atp c+glc D c→adp c+g6p c+h c, EC 2.7.1.2, 2.7.1.1
   glc D c D-Glucose + atp c ATP C10H12N5O13P3 -> adp c ADP C10H12N5O10P2 + h c H+ + g6p c D-Glucose 6-phosphate  (cytosol)
   Genes: WP_011225772

641. atp c+hco3 c+hcarb c→adp c+h c+pi c+carP c
   atp c ATP C10H12N5O13P3 + hcarb c Holo-carboxylase + hco3 c Bicarbonate -> pi c Phosphate + adp c ADP C10H12N5O10P2 + h c H+ + carP_c_Carboxybiotin-carboxyl-carrier protein  (cytosol)

642. 3hocACP c→h2o c+toct2eACP c
   3hocACP c R-3-Hydroxyoctanoyl-acyl-carrier protein -> toct2eACP c Trans-Oct-2-enoyl-[acyl-carrier protein] + h2o c H2O H2O  (cytosol)
   Genes: WP_002885470

643. acgam6p c+h2o c→ac c+gam6p c, EC 3.5.1.25
   h2o c H2O H2O + acgam6p c N-Acetyl-D-glucosamine 6-phosphate -> ac c Acetate + gam6p c D-Glucosamine 6-phosphate  (cytosol)
   Genes: WP_014608066

644. 4abz c+2ahhmd c→dhpt c+ppi c, EC 2.5.1.15
   4abz c 4-Aminobenzoate + 2ahhmd c 2 Amino 4 hydroxy 6 hydroxymethyl 7 8 dihydropteridine diphosphate C7H8N5O8P2 -> dhpt c Dihydropteroate + ppi c Diphosphate  (cytosol)
   Genes: WP_002953386

645. 5fthf c+atp c→adp c+methf c+pi c, EC 6.3.3.2
   5fthf c 5-Formyltetrahydrofolate + atp c ATP C10H12N5O13P3 -> pi c Phosphate + adp c ADP C10H12N5O10P2 + methf c 5,10-Methenyltetrahydrofolate  (cytosol)
   Genes: WP_014621995

646. h2o c+fmet c→for c+met L c, EC 3.5.1.31
   fmet c N Formyl L methionine C6H10NO3S + h2o c H2O H2O -> for c Formate + met L c L-Methionine  (cytosol)
   Genes: WP_011225356

647. arbt6p c+h2o c→g6p c+hqn c, EC 3.2.1.86
   arbt6p c Arbutin 6-phosphate + h2o c H2O H2O -> hqn c Hydroquinone + g6p c D-Glucose 6-phosphate  (cytosol)
   Genes: WP_167316235

648. hom L c+succoa c→coa c+suchms c, EC 2.3.1.46
   hom L c L-Homoserine + succoa c Succinyl-CoA -> suchms c O-Succinyl-L-homoserine + coa c Coenzyme A  (cytosol)
   Genes: WP_011681256

649. fe2 c+cpp3 c→2.0h c+fecpp3 c
   cpp3 c Coproporphyrin III + fe2 c Fe2+ mitochondria -> 2 h c H+ + fecpp3 c Fe-Coproporphyrin III  (cytosol)
   Genes: WP_014621538

650. atp c+gdp c⇌adp c+gtp c, EC 2.7.4.6
   gdp c GDP C10H12N5O11P2 + atp c ATP C10H12N5O13P3 <-> adp c ADP C10H12N5O10P2 + gtp c GTP C10H12N5O14P3  (cytosol)
   Genes: WP_002947909 or WP_014621699

651. h2o c+lysglugly c→glu L c+gly c+lys L c
   lysglugly c Lysine-glutamine-glycine tripeptide + h2o c H2O H2O -> gly c Glycine + glu L c L-Glutamate + lys L c L-Lysine  (cytosol)
   Genes: WP_014621953

652. atp c+duri c→adp c+dump c+h c, EC 2.7.1.145, 2.7.1.21
   duri c Deoxyuridine + atp c ATP C10H12N5O13P3 -> adp c ADP C10H12N5O10P2 + h c H+ + dump c DUMP C9H11N2O8P  (cytosol)
   Genes: WP_011225787

653. gal bD c→gal c, EC 5.1.3.3
   gal bD c Beta D-Galactose -> gal c D-Galactose  (cytosol)
   Genes: WP_011226269

654. atp c+gal c→adp c+gal1p c+h c, EC 2.7.1.6
   gal c D-Galactose + atp c ATP C10H12N5O13P3 -> adp c ADP C10H12N5O10P2 + h c H+ + gal1p c Alpha-D-Galactose 1-phosphate  (cytosol)
   Genes: WP_014621783 or WP_014608097

655. gal c⇌a gal D c
   gal c D-Galactose <-> a gal D c Alpha D galactose  (cytosol)
   Genes: WP_011226269

656. atp c+a gal D c→adp c+gal1p c+h c
   a gal D c Alpha D galactose + atp c ATP C10H12N5O13P3 -> adp c ADP C10H12N5O10P2 + h c H+ + gal1p c Alpha-D-Galactose 1-phosphate  (cytosol)
   Genes: WP_014621783

657. prfp c⇌prlp c, EC 5.3.1.16
   prfp c 1-(5-Phosphoribosyl)-5-[(5-phosphoribosylamino)methylideneamino]imidazole-4-carboxamide <-> prlp c 5-[(5-phospho-1-deoxyribulos-1-ylamino)methylideneamino]-1-(5-phosphoribosyl)imidazole-4-carboxamide  (cytosol)
   Genes: WP_041829057

658. h2o c+suc6p c→fru c+g6p c, EC 3.2.1.26
   suc6p c Sucrose 6-phosphate + h2o c H2O H2O -> fru c D-Fructose + g6p c D-Glucose 6-phosphate  (cytosol)
   Genes: WP_011681618

659. atp c+fru c→adp c+f6p c+h c, EC 2.7.1.1, 2.7.1.4
   fru c D-Fructose + atp c ATP C10H12N5O13P3 -> adp c ADP C10H12N5O10P2 + h c H+ + f6p c D-Fructose 6-phosphate  (cytosol)
   Genes: WP_014621951

660. atp c→camp c+ppi c, EC 4.6.1.1
   atp c ATP C10H12N5O13P3 -> ppi c Diphosphate + camp c CAMP C10H11N5O6P  (cytosol)
   Genes: WP_002951444

661. ahdt c+h2o c→dhpmp c+h c+ppi c, EC 3.6.1.67
   ahdt c 2-Amino-4-hydroxy-6-(erythro-1,2,3-trihydroxypropyl)dihydropteridine triphosphate + h2o c H2O H2O -> h c H+ + ppi c Diphosphate + dhpmp c Dihydroneopterin monophosphate  (cytosol)
   Genes: WP_014621472 or WP_014621884

662. dhpmp c+h2o c→dhnpt c+pi c
   h2o c H2O H2O + dhpmp c Dihydroneopterin monophosphate -> pi c Phosphate + dhnpt c Dihydroneopterin  (cytosol)
   Genes: WP_014621472 or WP_014621884

663. dhnpt c→6hmhpt c+gcald c, EC 4.1.2.25
   dhnpt c Dihydroneopterin -> gcald c Glycolaldehyde + 6hmhpt c 6-hydroxymethyl dihydropterin  (cytosol)
   Genes: WP_002953384

664. 6hmhpt c+atp c→6hmhptpp c+amp c
   6hmhpt c 6-hydroxymethyl dihydropterin + atp c ATP C10H12N5O13P3 -> 6hmhptpp c 6-hydroxymethyl-dihydropterin pyrophosphate + amp c AMP C10H12N5O7P  (cytosol)
   Genes: WP_011681480

665. 4abz c+6hmhptpp c→dhpt c+ppi c, EC 2.5.1.15
   6hmhptpp c 6-hydroxymethyl-dihydropterin pyrophosphate + 4abz c 4-Aminobenzoate -> dhpt c Dihydropteroate + ppi c Diphosphate  (cytosol)
   Genes: WP_002953386

666. amp c+h2o c→adn c+pi c, EC 3.1.3.5
   amp c AMP C10H12N5O7P + h2o c H2O H2O -> pi c Phosphate + adn c Adenosine  (cytosol)
   Genes: WP_082321149

667. h2o c+pdip d d c→pi c+dip d d c
   pdip d d c Phospho-di-myo-inositol 1,1' phosphate + h2o c H2O H2O -> pi c Phosphate + dip d d c Di-myo-inositol 1,1' phosphate  (cytosol)
   Genes: WP_011681130

668. 4cml c→co2 c+h c+5odhf2a c, EC 4.1.1.44
   4cml c 4-Carboxymuconolactone -> h c H+ + co2 c CO2 CO2 + 5odhf2a c 5-Oxo-4,5-dihydrofuran-2-acetate  (cytosol)
   Genes: WP_100262602

669. atp c+dcyt c→adp c+dcmp c+h c, EC 2.7.1.74, 2.7.1.145, 2.7.1.213
   dcyt c Deoxycytidine + atp c ATP C10H12N5O13P3 -> adp c ADP C10H12N5O10P2 + dcmp c DCMP C9H12N3O7P + h c H+  (cytosol)
   Genes: WP_002946476

670. dcmp c+h2o c→dump c+nh3 c
   dcmp c DCMP C9H12N3O7P + h2o c H2O H2O -> dump c DUMP C9H11N2O8P + nh3 c Ammonia  (cytosol)
   Genes: WP_002951893

671. atp c+5fothf c→adp c+methf c+pi c
   5fothf c 5 Formyltetrahydrofolate + atp c ATP C10H12N5O13P3 -> pi c Phosphate + adp c ADP C10H12N5O10P2 + methf c 5,10-Methenyltetrahydrofolate  (cytosol)
   Genes: WP_014621995

672. man1p c⇌man6p c, EC 5.4.2.8
   man1p c D-Mannose 1-phosphate <-> man6p c D-Mannose 6-phosphate  (cytosol)
   Genes: WP_011681046

673. glc aD c⇌glc bD c, EC 5.1.3.3
   glc aD c Alpha D-glucose <-> glc bD c D-Glucose  (cytosol)
   Genes: WP_011226269

674. cph4 c+trnagua c→gua c+7am7dgtrna c
   cph4 c 6-carboxy-5,6,7,8-tetrahydropterin + trnagua c -> gua c Guanine + 7am7dgtrna c 7-aminomethyl-7-deazaguanosine34 in tRNA  (cytosol)
   Genes: WP_011681659

675. dad 5 c+h2o c→5drib c+ade c
   h2o c H2O H2O + dad 5 c 5'-Deoxyadenosine -> 5drib c 5'-deoxyribose + ade c Adenine  (cytosol)
   Genes: WP_014621328

676. h2o c+mi1p D c→inost c+pi c, EC 3.1.3.25
   h2o c H2O H2O + mi1p D c 1D-myo-Inositol 1-phosphate -> pi c Phosphate + inost c Myo-Inositol  (cytosol)
   Genes: WP_011681130

677. 2pg c⇌h2o c+pep c, EC 4.2.1.11
   2pg c D-Glycerate 2-phosphate <-> pep c Phosphoenolpyruvate + h2o c H2O H2O  (cytosol)
   Genes: WP_011680939

678. co2 c+h2o c+pep c→h c+oaa c+pi c, EC 4.1.1.31
   co2 c CO2 CO2 + pep c Phosphoenolpyruvate + h2o c H2O H2O -> pi c Phosphate + h c H+ + oaa c Oxaloacetate  (cytosol)
   Genes: WP_002949780

679. h2o c+mi3p D c→h c+inost c+pi c
   mi3p D c 1D-myo-Inositol 3-phosphate + h2o c H2O H2O -> pi c Phosphate + h c H+ + inost c Myo-Inositol  (cytosol)
   Genes: WP_011681130

680. atp c+f1p c→adp c+fdp c+h c, EC 2.7.1.56
   f1p c D-Fructose 1-phosphate + atp c ATP C10H12N5O13P3 -> adp c ADP C10H12N5O10P2 + h c H+ + fdp c D-Fructose 1,6-bisphosphate  (cytosol)
   Genes: WP_014608013

681. h2o c+sl26da c→26dap LL c+succ c, EC 3.5.1.18
   sl26da c N-Succinyl-LL-2,6-diaminoheptanedioate + h2o c H2O H2O -> 26dap LL c LL-2,6-Diaminoheptanedioate + succ c Succinate  (cytosol)
   Genes: WP_014621650

682. 23dhmb c→3mob c+h2o c, EC 4.2.1.9
   23dhmb c (R)-2,3-Dihydroxy-3-methylbutanoate -> 3mob c 3-Methyl-2-oxobutanoate + h2o c H2O H2O  (cytosol)
   Genes: WP_011226435

683. h2o c+gcvHL ADPr c→adprib c+h c+gcvHL nhLA c
   gcvHL ADPr c N-Lipoyl ADP-ribose gcvh-L protein + h2o c H2O H2O -> h c H+ + adprib c ADPribose C15H21N5O14P2 + gcvHL nhLA c N-Lipoyl gcvh-L protein  (cytosol)
   Genes: WP_014608714

684. adprib c+h2o c→amp c+2.0h c+r5p c, EC 3.6.1.13
   adprib c ADPribose C15H21N5O14P2 + h2o c H2O H2O -> amp c AMP C10H12N5O7P + r5p c Alpha-D-Ribose 5-phosphate + 2 h c H+  (cytosol)
   Genes: WP_014607832 or WP_002947978

685. atp c+pydam c→adp c+pyam5p c
   pydam c Pyridoxamine + atp c ATP C10H12N5O13P3 -> adp c ADP C10H12N5O10P2 + pyam5p c Pyridoxamine 5'-phosphate  (cytosol)
   Genes: WP_014621077

686. atp c+trnaval c+val L c→amp c+ppi c+valtrna c, EC 6.1.1.9
   trnaval c TRNA(Val) + val L c L-Valine + atp c ATP C10H12N5O13P3 -> amp c AMP C10H12N5O7P + valtrna c L-Valyl-tRNA(Val) + ppi c Diphosphate  (cytosol)
   Genes: WP_014621236 or WP_014621119 or WP_014621423

687. atp c+tag6p D c→adp c+h c+tagdp D c, EC 2.7.1.11, 2.7.1.144, 2.7.1.56
   atp c ATP C10H12N5O13P3 + tag6p D c D-Tagatose 6-phosphate -> adp c ADP C10H12N5O10P2 + h c H+ + tagdp D c D-Tagatose 1,6-biphosphate  (cytosol)
   Genes: WP_014608013

688. amp c+gtp c⇌adp c+gdp c, EC 2.7.4.4, 2.7.4.10
   amp c AMP C10H12N5O7P + gtp c GTP C10H12N5O14P3 <-> adp c ADP C10H12N5O10P2 + gdp c GDP C10H12N5O11P2  (cytosol)
   Genes: WP_002952136 or WP_014608537

689. atp c+hom L c→adp c+h c+phom c, EC 2.7.1.39
   hom L c L-Homoserine + atp c ATP C10H12N5O13P3 -> adp c ADP C10H12N5O10P2 + h c H+ + phom c O-Phospho-L-homoserine  (cytosol)
   Genes: WP_011680830

690. h2o c+phom c→pi c+thr L c, EC 4.2.3.1
   phom c O-Phospho-L-homoserine + h2o c H2O H2O -> pi c Phosphate + thr L c L-Threonine  (cytosol)
   Genes: WP_014622015

691. atp c+udcp c→adp c+h c+udcpp c
   udcp c Undecaprenol + atp c ATP C10H12N5O13P3 -> adp c ADP C10H12N5O10P2 + h c H+ + udcpp c Undecaprenyl phosphate  (cytosol)
   Genes: WP_011227008 or WP_014621086

692. atp c+lipoate c+gcvHL nh3 c→amp c+gcvHL nhLA c
   lipoate c Lipoate + atp c ATP C10H12N5O13P3 + gcvHL nh3 c Ammonium bound gcvh-L protein -> amp c AMP C10H12N5O7P + gcvHL nhLA c N-Lipoyl gcvh-L protein  (cytosol)
   Genes: WP_014621575

693. h2o c+salcn6p c→g6p c+2hxmp c, EC 3.2.1.86
   salcn6p c Salicin 6-phosphate + h2o c H2O H2O -> 2hxmp c 2 Hydroxymethyl phenol C7H8O2 + g6p c D-Glucose 6-phosphate  (cytosol)
   Genes: WP_167316235

694. h2o c+raffin c→fru c+melib c, EC 3.2.1.26
   raffin c Raffinose C18H32O16 + h2o c H2O H2O -> fru c D-Fructose + melib c Melibiose C12H22O11  (cytosol)
   Genes: WP_011681618

695. atp c+0.0112dgr LLA c→adp c+h c+0.01pa LLA c
   0.01 12dgr LLA c 1 2 diacylglycerol lactis specific + atp c ATP C10H12N5O13P3 -> adp c ADP C10H12N5O10P2 + h c H+ + 0.01 pa LLA c Phosphatidic acid Lactis specific  (cytosol)
   Genes: WP_011227008

696. 5mta c+h2o c→5mtr c+ade c, EC 3.2.2.16, 3.2.2.9
   h2o c H2O H2O + 5mta c 5-Methylthioadenosine -> ade c Adenine + 5mtr c 5-Methylthio-D-ribose  (cytosol)
   Genes: WP_014621328

697. h2o c+glyglygln c→gln L c+2.0gly c
   h2o c H2O H2O + glyglygln c Glycine-glycine-glutamine tripeptide -> 2 gly c Glycine + gln L c L-Glutamine  (cytosol)
   Genes: WP_014621953

698. atp c+dag MRSA c→adp c+h c+ptdoh MRSA c
   dag MRSA c 1,2-diacyl-sn-glycerol 3-phosphate (MRSA) + atp c ATP C10H12N5O13P3 -> ptdoh MRSA c Phosphatidic acid + adp c ADP C10H12N5O10P2 + h c H+  (cytosol)
   Genes: WP_004196827

699. ahdt c→pppi c+6pthp c, EC 4.2.3.12
   ahdt c 2-Amino-4-hydroxy-6-(erythro-1,2,3-trihydroxypropyl)dihydropteridine triphosphate -> pppi c Inorganic triphosphate + 6pthp c 6-Pyruvoyl-5,6,7,8-tetrahydropterin  (cytosol)
   Genes: WP_014621463

700. h2o c+lcts c→gal c+glc D c, EC 3.2.1.108, 3.2.1.23
   lcts c Lactose C12H22O11 + h2o c H2O H2O -> gal c D-Galactose + glc D c D-Glucose  (cytosol)
   Genes: WP_011226267

701. gtp c+thymd c→dtmp c+gdp c+h c
   thymd c Thymidine C10H14N2O5 + gtp c GTP C10H12N5O14P3 -> gdp c GDP C10H12N5O11P2 + h c H+ + dtmp c DTMP C10H13N2O8P  (cytosol)
   Genes: WP_011225787

702. r3hbACP c⇌but2eACP c+h2o c
   r3hbACP_c_R-3-Hydroxybutanoyl-acyl-carrier protein <-> but2eACP c But-2-enoyl-[acyl-carrier protein] + h2o c H2O H2O  (cytosol)
   Genes: WP_002885470

703. cgly c+h2o c→cys L c+gly c, EC 3.4.13.18, 3.4.11.2, 3.4.11.1, 3.4.11.23
   cgly c Cys Gly C5H10N2O3S + h2o c H2O H2O -> gly c Glycine + cys L c L-Cysteine  (cytosol)
   Genes: WP_014621953

704. arbt6p c+h2o c→hqn c+g6p B c
   arbt6p c Arbutin 6-phosphate + h2o c H2O H2O -> hqn c Hydroquinone + g6p B c Beta D glucose 6 phosphate C6H11O9P  (cytosol)
   Genes: WP_167316235

705. dhor S c+o2 c→h2o2 c+orot c, EC 1.3.99.11
   dhor S c (S)-Dihydroorotate + o2 c O2 O2 -> h2o2 c Hydrogen peroxide + orot c Orotate C5H3N2O4  (cytosol)
   Genes: WP_014608411 or WP_014621544

706. h2o c+sucr c→fru c+glc D c, EC 3.2.1.26, 3.2.1.20, 2.4.1.4, 2.4.1.9, 3.2.1.10, 3.2.1.48, 2.4.1.10
   sucr_c_Sucrose C12H22O11 + h2o c H2O H2O -> fru c D-Fructose + glc D c D-Glucose  (cytosol)
   Genes: WP_011681618

707. atp c+fpram c→adp c+air c+2.0h c+pi c, EC 6.3.3.1
   fpram c 2-(Formamido)-N1-(5-phospho-D-ribosyl)acetamidine + atp c ATP C10H12N5O13P3 -> pi c Phosphate + adp c ADP C10H12N5O10P2 + 2 h c H+ + air c 5-amino-1-(5-phospho-D-ribosyl)imidazole  (cytosol)
   Genes: WP_011680592

708. air c+atp c+hco3 c→5aizc c+adp c+h c+pi c
   air c 5-amino-1-(5-phospho-D-ribosyl)imidazole + atp c ATP C10H12N5O13P3 + hco3 c Bicarbonate -> pi c Phosphate + adp c ADP C10H12N5O10P2 + h c H+ + 5aizc c 5-amino-1-(5-phospho-D-ribosyl)imidazole-4-carboxylate  (cytosol)

709. air c+h2o c→4ahmmp c+gcald c+0.5o2 c+pi c
   air c 5-amino-1-(5-phospho-D-ribosyl)imidazole + h2o c H2O H2O -> pi c Phosphate + 4ahmmp c 4-Amino-5-hydroxymethyl-2-methylpyrimidine + gcald c Glycolaldehyde + 0.5 o2 c O2 O2  (cytosol)
   Genes: WP_002945950

710. 4ahmmp c+atp c→4ampm c+adp c+h c, EC 2.7.1.49
   4ahmmp c 4-Amino-5-hydroxymethyl-2-methylpyrimidine + atp c ATP C10H12N5O13P3 -> adp c ADP C10H12N5O10P2 + h c H+ + 4ampm c 4-Amino-2-methyl-5-phosphomethylpyrimidine  (cytosol)
   Genes: WP_014621077

711. 4ampm c+atp c→2mahmp c+adp c, EC 2.7.4.7
   4ampm c 4-Amino-2-methyl-5-phosphomethylpyrimidine + atp c ATP C10H12N5O13P3 -> adp c ADP C10H12N5O10P2 + 2mahmp c 2-Methyl-4-amino-5-hydroxymethylpyrimidine diphosphate  (cytosol)
   Genes: WP_014621077

712. air c+atp c+hco3 c→5caiz c+adp c+h c+pi c, EC 6.3.4.18
   air c 5-amino-1-(5-phospho-D-ribosyl)imidazole + atp c ATP C10H12N5O13P3 + hco3 c Bicarbonate -> pi c Phosphate + adp c ADP C10H12N5O10P2 + h c H+ + 5caiz c 5-phosphoribosyl-5-carboxyaminoimidazole  (cytosol)
   Genes: WP_011225271

713. amp c+atp c⇌2.0adp c, EC 2.7.4.3
   amp c AMP C10H12N5O7P + atp c ATP C10H12N5O13P3 <-> 2 adp c ADP C10H12N5O10P2  (cytosol)
   Genes: WP_002952136

714. 3c2hmp c⇌2ippm c+h2o c, EC 4.2.1.33
   3c2hmp c 3-Carboxy-2-hydroxy-4-methylpentanoate <-> 2ippm c 2-Isopropylmaleate + h2o c H2O H2O  (cytosol)

715. atp c+gtp c→amp c+gdptp c+h c, EC 2.7.6.5
   atp c ATP C10H12N5O13P3 + gtp c GTP C10H12N5O14P3 -> amp c AMP C10H12N5O7P + gdptp c Guanosine 3'-diphosphate 5'-triphosphate + h c H+  (cytosol)
   Genes: WP_014621082 or WP_011681427

716. o2 c+catechol c→h c+2hmcnsad c
   catechol c Catechol + o2 c O2 O2 -> h c H+ + 2hmcnsad c 2-Hydroxymuconate semialdehyde  (cytosol)
   Genes: WP_041829069

717. adphep DD c→adphep LD c, EC 5.1.3.20
   adphep DD c ADP-D-glycero-D-manno-heptose -> adphep LD c ADP-L-glycero-D-manno-heptose  (cytosol)
   Genes: WP_011681394 or WP_014621668 or WP_002947383

718. h2o c+prohisglu c→glu L c+his L c+pro L c
   prohisglu c Proline-histidine-glutamine tripeptide + h2o c H2O H2O -> pro L c L-Proline + glu L c L-Glutamate + his L c L-Histidine  (cytosol)
   Genes: WP_014621953

719. h2o c+gly pro L c→gly c+h c+pro L c
   gly pro L c Gly pro L C7H12N2O3 + h2o c H2O H2O -> h c H+ + pro L c L-Proline + gly c Glycine  (cytosol)
   Genes: WP_014621953

720. alaACP c+pg MRSA c→ACP c+pg MRSA ala c
   alaACP c D-alanyl-[D-alanyl carrier protein] + pg MRSA c L-1-phosphatidyl-sn-glycerol (MRSA) -> ACP c Acyl carrier protein + pg MRSA ala c 2-O-D-alanyl-1-O-phosphatidylglycerol  (cytosol)
   Genes: WP_014621431

721. 2pglyc c+h2o c→glyclt c+h c+pi c
   2pglyc c 2-Phosphoglycolate + h2o c H2O H2O -> pi c Phosphate + h c H+ + glyclt c Glycolate C2H3O3  (cytosol)
   Genes: WP_014608272 or WP_011681278

722. h2o c+salcn6p c→g6p c+2hymeph c, EC 3.2.1.86
   salcn6p c Salicin 6-phosphate + h2o c H2O H2O -> 2hymeph c 2-(Hydroxymethyl)phenol + g6p c D-Glucose 6-phosphate  (cytosol)
   Genes: WP_167316235

723. h2o c+mi4p D c→h c+inost c+pi c
   mi4p D c 1D-myo-Inositol 4-phosphate + h2o c H2O H2O -> pi c Phosphate + h c H+ + inost c Myo-Inositol  (cytosol)
   Genes: WP_011681130

724. 3hpaACP c→h2o c+tpalm2eACP c
   3hpaACP c R-3-hydroxypalmitoyl-acyl-carrierprotein- -> h2o c H2O H2O + tpalm2eACP c Trans-Hexadec-2-enoyl-[acyl-carrier protein]  (cytosol)
   Genes: WP_002885470

725. atp c+thymd c→adp c+dtmp c+h c, EC 2.7.1.145, 2.7.1.21
   thymd c Thymidine C10H14N2O5 + atp c ATP C10H12N5O13P3 -> adp c ADP C10H12N5O10P2 + h c H+ + dtmp c DTMP C10H13N2O8P  (cytosol)
   Genes: WP_011225787

726. atp c+pydx c→adp c+pydx5p c
   pydx c Pyridoxal + atp c ATP C10H12N5O13P3 -> adp c ADP C10H12N5O10P2 + pydx5p c Pyridoxal 5'-phosphate  (cytosol)
   Genes: WP_014621077

727. atp c+pnto R c→4ppan c+adp c+h c, EC 2.7.1.33
   pnto R c (R)-Pantothenate + atp c ATP C10H12N5O13P3 -> adp c ADP C10H12N5O10P2 + h c H+ + 4ppan c D-4'-Phosphopantothenate  (cytosol)
   Genes: WP_002950487

728. 23dhmp c→3mop c+h2o c, EC 4.2.1.9
   23dhmp c (R)-2,3-Dihydroxy-3-methylpentanoate -> 3mop c (S)-3-Methyl-2-oxopentanoate + h2o c H2O H2O  (cytosol)
   Genes: WP_011226435

729. sbzcoa c→coa c+dhna c, EC 4.1.3.36
   sbzcoa c O-Succinylbenzoyl-CoA -> dhna c 1,4-Dihydroxy-2-naphthoate + coa c Coenzyme A  (cytosol)
   Genes: WP_002949770

730. atp c+ribflv c→adp c+fmn c+h c, EC 2.7.1.26
   ribflv c Riboflavin C17H20N4O6 + atp c ATP C10H12N5O13P3 -> adp c ADP C10H12N5O10P2 + h c H+ + fmn c FMN C17H19N4O9P  (cytosol)
   Genes: WP_011681127

731. h2o c+serglugly c→glu L c+gly c+ser L c
   serglugly c Serine-glutamine-glycine tripeptide + h2o c H2O H2O -> gly c Glycine + glu L c L-Glutamate + ser L c L-Serine  (cytosol)
   Genes: WP_014621953

732. 3hddecACP c→h2o c+tddec2eACP c, EC 2.3.1.86, 2.3.1.85, 4.2.1.59, 4.2.1.58, 4.2.1.60, 4.2.1.61
   3hddecACP c (R)-3-Hydroxydodecanoyl-[acyl-carrier protein] -> tddec2eACP c Trans-Dodec-2-enoyl-[acyl-carrier protein] + h2o c H2O H2O  (cytosol)
   Genes: WP_002885470

733. atp c+glu D c+uama c→adp c+h c+pi c+uamag c, EC 6.3.2.9
   uama c UDP-N-acetylmuramoyl-L-alanine + glu D c D-Glutamate + atp c ATP C10H12N5O13P3 -> pi c Phosphate + adp c ADP C10H12N5O10P2 + h c H+ + uamag c UDP-N-acetylmuramoyl-L-alanyl-D-glutamate  (cytosol)
   Genes: WP_011225774

734. 26dap M c+atp c+uamag c→adp c+h c+pi c+ugmd c, EC 6.3.2.13
   26dap M c Meso-2,6-Diaminoheptanedioate + atp c ATP C10H12N5O13P3 + uamag c UDP-N-acetylmuramoyl-L-alanyl-D-glutamate -> pi c Phosphate + adp c ADP C10H12N5O10P2 + h c H+ + ugmd c UDP-N-acetylmuramoyl-L-alanyl-D-gamma-glutamyl-meso-2,6-diaminopimelate  (cytosol)
   Genes: WP_014621170

735. h2o c+ncam c→nac c+nh4 c, EC 3.5.1.19
   ncam c Nicotinamide + h2o c H2O H2O -> nac c Nicotinate + nh4 c Ammonium  (cytosol)
   Genes: WP_002946999